De Novo Triacylglycerol Biosynthesis TG(20:1(11Z)/24:0/20:4(5Z,8Z,11Z,14Z)) (PW173308)

Organism: Rattus norvegicus
Category: Metabolic
Propagated by homology from PW023542

Reactions among these elements:
1. Dihydroxyacetone phosphate + NADH => Glycerol 3-phosphate + NAD; catalyst: Glycerol-3-phosphate dehydrogenase [NAD(+)], cytoplasmic
2. Gondoyl-CoA + Glycerol 3-phosphate => Coenzyme A + LysoPA(20:1(11Z)/0:0); catalyst: Glycerol-3-phosphate acyltransferase (Gpat2)
3. LysoPA(20:1(11Z)/0:0) + Tetracosanoyl-CoA   => Coenzyme A + PA(20:1(11Z)/24:0); catalyst: 1-Acyl-sn-glycerol-3-phosphate acyltransferase
4. PA(20:1(11Z)/24:0) + Water => DG(20:1(11Z)/24:0/0:0) + Phosphate; catalyst: Phosphatidate phosphatase
5. DG(20:1(11Z)/24:0/0:0) + Arachidonyl-CoA => TG(20:1(11Z)/24:0/20:4(5Z,8Z,11Z,14Z)) + Coenzyme A; catalyst: Diacylglycerol O-acyltransferase

Proteins:
Glycerol-3-phosphate dehydrogenase [NAD(+)], cytoplasmic (Gpd1, Q5I0F4)

Metabolites:
Arachidonyl-CoA; Coenzyme A; DG(20:1(11Z)/24:0/0:0); Dihydroxyacetone phosphate; Glycerol 3-phosphate; Gondoyl-CoA; Hydrogen Ion; LysoPA(20:1(11Z)/0:0); NAD; NADH; PA(20:1(11Z)/24:0); Phosphate; Tetracosanoyl-CoA  ; TG(20:1(11Z)/24:0/20:4(5Z,8Z,11Z,14Z)); Water

Summary:
A triglyceride (TG, triacylglycerol, TAG, or triacylglyceride) is an ester derived from glycerol and three fatty acids. Triglycerides are the main constituents of body fat in humans and other animals, as well as vegetable fat. They are also present in the blood to enable the bidirectional transference of adipose fat and blood glucose from the liver, and are a major component of human skin oils. (Wikipedia) De novo biosynthesis of triglycerides is also known as the phosphatidic acid pathway, and it is mainly associated with the liver and adipose tissue. All membrane-localized enzymes are coloured dark green in the image. First, dihydroxyacetone phosphate (or glycerone phosphate) from glycolysis is used by the cytosolic enzyme glycerol-3-phosphate dehydrogenase [NAD(+)] to synthesize sn-glycerol 3-phosphate. Second, the mitochondrial outer membrane enzyme glycerol-3-phosphate acyltransferase esterifies an acyl-group to the sn-1 position of sn-glycerol 3-phosphate to form 1-acyl-sn-glycerol 3-phosphate (lysophosphatidic acid or LPA). The next three steps are localized to the endoplasmic reticulum membrane. The enzyme 1-acyl-sn-glycerol-3-phosphate acyltransferase converts LPA into phosphatidic acid (1,2-diacyl-sn-glycerol 3-phosphate) by esterifying an acyl-group to the sn-2 position of the glycerol backbone. Next, magnesium-dependent phosphatidate phosphatase catalyzes the conversion of phosphatidic acid into diacylglycerol. Last, the enzyme diacylglycerol O-acyltransferase synthesizes triacylglycerol from diacylglycerol and a fatty acyl-CoA.